AGORA2 Bacillus cereus BAG2O 1: Fatty acid oxidation
Organism: Bacillus cereus BAG2O 1
15 reactions and 27 genes.

1. acetyl-CoA C-acyltransferase (butanoyl-CoA) (r), EC 2.3.1.16
   Acetyl-CoA + Butanoyl-CoA <-> 3-Oxohexanoyl-CoA + Coenzyme A  (cytosol)
   Genes: ICO_RS25715 or (ICO_RS24120 or ICO_RS17145 or ICO_RS19235) or (ICO_RS19235 or WP_016080664.1 or WP_000552075.1 or ICO_RS24120 or ICO_RS17145 or WP_001206331.1 or WP_016079636.1)
   MetaNetX MNXR343

2. acetyl-CoA C-acyltransferase (hexanoyl-CoA) (r), EC 2.3.1.16
   Acetyl-CoA + Hexanoyl-CoA (n-C6:0CoA) <-> 3-Oxooctanoyl-CoA + Coenzyme A  (cytosol)
   Genes: ICO_RS25715 or (ICO_RS19235 or ICO_RS24120 or ICO_RS17145)
   MetaNetX MNXR344

3. acetyl-CoA C-acyltransferase (octanoyl-CoA) (r), EC 2.3.1.16
   Acetyl-CoA + Octanoyl-CoA (n-C8:0CoA) <-> 3-Oxodecanoyl-CoA + Coenzyme A  (cytosol)
   Genes: ICO_RS25715 or (ICO_RS19235 or ICO_RS17145 or ICO_RS24120)
   MetaNetX MNXR345

4. acetyl-CoA C-acyltransferase (decanoyl-CoA) (r), EC 2.3.1.16
   Acetyl-CoA + Decanoyl-CoA (n-C10:0CoA) <-> 3-Oxododecanoyl-CoA + Coenzyme A  (cytosol)
   Genes: ICO_RS25715 or (ICO_RS17145 or ICO_RS24120 or ICO_RS19235)
   MetaNetX MNXR346

5. acetyl-CoA C-acyltransferase (dodecanoyl-CoA) (r), EC 2.3.1.16
   Acetyl-CoA + Dodecanoyl-CoA (n-C12:0CoA) <-> 3-Oxotetradecanoyl-CoA + Coenzyme A  (cytosol)
   Genes: ICO_RS25715 or (ICO_RS24120 or ICO_RS17145 or ICO_RS19235)
   MetaNetX MNXR347

6. acetyl-CoA C-acyltransferase (tetradecanoyl-CoA) (r), EC 2.3.1.16
   Acetyl-CoA + Tetradecanoyl-CoA (n-C14:0CoA) <-> 3-oxopalmitoyl-CoA(4-) + Coenzyme A  (cytosol)
   Genes: ICO_RS25715 or (ICO_RS19235 or ICO_RS17145 or ICO_RS24120)
   MetaNetX MNXR348

7. O-Acylcarnitine acylhydrolase
   Water + O-Acylcarnitine <-> R total + L-Carnitine + proton  (cytosol)
   Genes: ICO_RS15735 or WP_016080875.1

8. Acetyl Coenzyme A Carboxylase, EC 6.4.1.2
   Acetyl-CoA + ATP + Bicarbonate -> ADP + proton + Malonyl-CoA + hydrogenphosphate  (cytosol)
   Genes: ICO_RS01880 or ICO_RS02285
   Rhea 11311; KEGG R00742; MetaNetX MNXR95219

9. Malonyl Coenzyme A-Acp Transacylase, EC 2.3.1.85
   acyl carrier protein + Malonyl-CoA <-> Coenzyme A + Malonyl-[acyl-carrier protein]  (cytosol)
   Genes: WP_016080520.1 or ICO_RS18295 or ICO_RS30370
   MetaNetX MNXR35619

10. acetyl-[acyl-carrier-protein]: malonateS-[acyl-carrier-protein]transferase
   Malonate + Acetyl-ACP <-> Acetate + Malonyl-[acyl-carrier protein]  (cytosol)
   Genes: WP_000581388.1

11. Acetyl Coenzyme A Acp Transacylase, EC 2.3.1.38
   acyl carrier protein + Acetyl-CoA <-> Acetyl-ACP + Coenzyme A  (cytosol)
   Genes: (ICO_RS05265 or ICO_RS28590 or ICO_RS30335) and ICO_RS05260
   MetaNetX MNXR35617

12. (3S)-3-Hydroxyacyl-CoA:NAD+ oxidoreductase
   (S)-3-Hydroxyacyl-CoA + Nicotinamide adenine dinucleotide <-> 3-Oxoacyl-CoA + proton + Nicotinamide adenine dinucleotide - reduced  (cytosol)
   Genes: ICO_RS24125

13. (3R)-3-Hydroxyacyl-CoA:NADP+ oxidoreductase
   Nicotinamide adenine dinucleotide phosphate + (R)-3-Hydroxyacyl-CoA <-> 3-Oxoacyl-CoA + proton + Nicotinamide adenine dinucleotide phosphate - reduced  (cytosol)
   Genes: ICO_RS05945 or WP_000250407.1

14. (S)-3-Hydroxybutanoyl-CoA:NADP+ oxidoreductase
   3-Hydroxybutanoyl-CoA + Nicotinamide adenine dinucleotide phosphate <-> Acetoacetyl-CoA + 2 proton + Nicotinamide adenine dinucleotide phosphate - reduced  (cytosol)
   Genes: WP_016079637.1 or ICO_RS25710

15. Palmitoyl-CoA:retinol O-acyltransferase
   O2 + Palmitoyl-CoA (n-C16:0CoA) + All-trans-Retinol -> Retinyl Palmitate + Coenzyme A + Water  (cytosol)
   Genes: WP_000067215.1 or ICO_RS25925